AGORA2 Escherichia coli BL21: Pyruvate metabolism
Organism: Escherichia coli BL21
24 reactions and 35 genes.

- Acetaldehyde + CoA + NAD+ <-> Acetyl-CoA + H+ + NADH in the cytosol. acetaldehyde dehydrogenase (acetylating) (EC 1.2.1.10), encoded by SR36_RS11985 or SR36_RS06275.
- Acetyl-CoA + Carboxybiotin-carboxyl-carrier protein -> Holocarboxylase (biotin covalent bound to Lys residue of apoC) + Malonyl-CoA in the cytosol. Acetyl-CoA:carbon-dioxide ligase (ADP-forming) (EC 6.4.1.2), encoded by SR36_RS00950 and SR36_RS11415.
- Acetyl-CoA + CO2 + Reduced ferredoxin <-> CoA + Oxidized ferredoxin + H+ + Pyruvate in the cytosol. Pyruvate-flavodoxin oxidoreductase (EC 1.2.7.-) (EC 1.2.7.1), encoded by SR36_RS07000.
- D-lactate + NAD+ <-> H+ + NADH + Pyruvate in the cytosol. D-Lactate Dehydrogenase (EC 1.1.1.28), encoded by SR36_RS10490 or SR36_RS07015.
- CoA + Pyruvate -> Acetyl-CoA + Formate in the cytosol. pyruvate formate lyase (EC 2.3.1.54), encoded by (SR36_RS04050 or SR36_RS15325 or SR36_RS19915) or (SR36_RS04610 or SR36_RS04055 or SR36_RS19920).
- Acetyl-CoA + phosphate <-> Acetyl phosphate + CoA in the cytosol. phosphotransacetylase (EC 2.3.1.8), encoded by SR36_RS11320.
- Acetate + ATP <-> Acetyl phosphate + ADP in the cytosol. acetate kinase (EC 2.7.2.1), encoded by SR36_RS15330 or SR36_RS11315.
- Acetyl phosphate + H2O -> Acetate + H+ + phosphate in the cytosol. acylphosphatase (2) (EC 3.6.1.7), encoded by SR36_RS04955.
- Formate + H+ -> CO2 + Hydrogen in the cytosol. Formate-hydrogen lyase (EC 1.2.1.2, 1.12.1.2), no gene assigned.
- H2O + Pyruvate + Ubiquinone-8 -> Acetate + CO2 + Ubiquinol-8 in the cytosol. pyruvate oxidase (EC 1.2.2.2), encoded by SR36_RS04450.
- CO2 + NADH + Succinyl-CoA -> 2-Oxoglutarate + CoA + NAD+ in the cytosol. 2-Oxogluterate synthase (EC 1.2.4.2, 1.8.1.4, 2.3.1.61), encoded by SR36_RS03530 or SR36_RS03535.
- D-Glyceraldehyde + H+ + NADH <-> Glycerol + NAD+ in the cytosol. alcohol dehydrogenase (glycerol) (EC 1.1.1.1), encoded by SR36_RS17805 or SR36_RS01485 or SR36_RS06275 or SR36_RS21570 or SR36_RS07440.
- H2O + (S)-lactaldehyde + NAD+ -> 2 H+ + L-lactate + NADH in the cytosol. Lactaldehyde Dehydrogenase (EC 1.2.1.22), encoded by SR36_RS17800 or SR36_RS07105.
- 2 Ferricytochrome c + L-lactate -> 2 Ferrocytochrome C + 2 H+ + Pyruvate in the cytosol. L-Lactate dehydrogenase, irreversible, encoded by SR36_RS17905.
- L-lactate + Ubiquinone-8 -> Pyruvate + Ubiquinol-8 in the cytosol. L-Lactate dehydrogenase (ubiquinone) (EC 1.1.2.3), encoded by SR36_RS17905.
- L-lactate + Menaquinone 8 -> Menaquinol 8 + Pyruvate in the cytosol. L-Lactate dehydrogenase (menaquinone) (EC 1.1.2.3), encoded by SR36_RS17905.
- L-malate + NADP+ -> CO2 + NADPH + Pyruvate in the cytosol. Malic Enzyme (NADP) (EC 1.1.1.40), encoded by SR36_RS12025.
- H+ + Oxaloacetate + phosphate <-> CO2 + H2O + Phosphoenolpyruvate in the cytosol. phosphoenolpyruvate carboxylase, reversible (EC 4.1.1.31), encoded by SR36_RS19940.
- glycerone + Phosphoenolpyruvate -> Dihydroxyacetone phosphate + Pyruvate in the cytosol. Dihydroxyacetone phosphotransferase (EC 2.7.1.121), encoded by SR36_RS06055 or SR36_RS06055 or SR36_RS06055 or SR36_RS06060 or SR36_RS06055 or SR36_RS06065.
- Dihydroxyacetone phosphate -> methylglyoxal + phosphate in the cytosol. Methylglyoxal Synthase (EC 4.2.3.3), encoded by SR36_RS04925.
- Reduced glutathione + methylglyoxal -> (R)-S-lactoylglutathionate(1-) in the cytosol. Lactoylglutathione Lyase (EC 4.4.1.5), encoded by SR36_RS08300.
- H2O + (R)-S-lactoylglutathionate(1-) -> Reduced glutathione + H+ + D-lactate in the cytosol. Hydroxyacylglutathione Hydrolase (EC 3.1.2.6), encoded by SR36_RS01090.
- 2 Ferricytochrome c + D-lactate -> 2 Ferrocytochrome C + 2 H+ + Pyruvate in the cytosol. D-Lactate dehydrogenase irreversible (EC 1.1.2.4, 1.1.2.5), encoded by SR36_RS07015 or SR36_RS10490.
- D-lactate + Ubiquinone-8 -> Pyruvate + Ubiquinol-8 in the cytosol. D-lactate dehydrogenase (EC 1.1.2.4), encoded by SR36_RS07015 or SR36_RS10490.